M4_S151.asm1 (Gibbons-Lab/2023_cdiff_venturelli): Nitrogen metabolism
Organism: an organism or community that the file does not name
4 reactions and 4 genes.
The model file names no subsystems; reactions are grouped by the subsystem or pathway that their identifiers have in BiGG, VMH, KEGG or MetaCyc, so a group may be only a fragment of its pathway.

1. NADH:flavorubredoxin oxidoreductase, EC 1.7.1.14
   H+ + NADH + 2 Nitric oxide → H2O + Nitrous oxide + NAD+  (cytosol)
   Genes: M4_S151_k141_9_338

2. Nitrate reductase (NADH), EC 1.7.1.1, 1.7.1.2
   H+ + NADH + Nitrate → H2O + NAD+ + Nitrite  (cytosol)
   Genes: M4_S151_k141_76_106

3. Urea carboxylase, EC 6.3.4.6
   ATP + Bicarbonate + Urea ⇌ ADP + Allophanate + H+ + Phosphate  (cytosol)
   Genes: M4_S151_k141_9_115

4. Allophanate hydrolase, EC 3.5.1.54
   Allophanate + H2O + 3 H+ → 2 CO2 + 2 Ammonium  (cytosol)
   Genes: M4_S151_k141_9_115 and M4_S151_k141_9_116

Genes: M4_S151_k141_9_115, M4_S151_k141_9_116, M4_S151_k141_9_338, M4_S151_k141_76_106